Mergem of draft translated to metanetx (mergem v1.1.0) (natJimenez/eukaryo_methods), a genome-scale metabolic model of an organism or community that the file does not name: subsystems with one or two reactions (part 7 of 11)
The model file names no subsystems; reactions are grouped by the subsystem or pathway that their identifiers have in BiGG, VMH, KEGG or MetaCyc, so a group may be only a fragment of its pathway.

NAD salvage pathway III (to nicotinamide riboside)
- NAD+ + H2O => AMP + β-nicotinamide D-ribonucleotide + 2 H+ in the cytosol. NAD pyrophosphatase, encoded by gp_EGW__ONE____ZERO____ZERO____ZERO____ONE______FOUR____SIX______ONE__ or gp_EGW__ZERO____ZERO____ZERO____SEVEN____FOUR______FOUR____SIX______ONE__.

N-acetylneuraminate and N-acetylmannosamine degradation I
- N-acetyl-D-mannosamine + ATP => H+ + N-acetyl-D-mannosamine 6-phosphate + ADP in the cytosol. N-acylmannosamine kinase, encoded by gp_EGW__ONE____ONE____ONE____FOUR____THREE______FOUR____SIX______ONE__ or gp_EGW__ZERO____NINE____NINE____THREE____THREE______FOUR____SIX______ONE__.

ammonia oxidation II (anaerobic)
- nitrite + a reduced c-type cytochrome + 2 H+ => nitric oxide + H2O + an oxidized c-type cytochrome in the cytosol. nitrite reductase (NO-forming), encoded by gp_EGW__ZERO____TWO____NINE____TWO____ZERO______FOUR____SIX______ONE__ or gp_EGW__ZERO____NINE____TWO____NINE____THREE______FOUR____SIX______ONE__.

nitrate reduction VII (denitrification)
- nitrite + a reduced c-type cytochrome + 2 H+ => nitric oxide + H2O + an oxidized c-type cytochrome in the cytosol. nitrite reductase (NO-forming), encoded by gp_EGW__ZERO____TWO____NINE____TWO____ZERO______FOUR____SIX______ONE__ or gp_EGW__ZERO____NINE____TWO____NINE____THREE______FOUR____SIX______ONE__.

nitrite-dependent anaerobic methane oxidation
- nitrite + a reduced c-type cytochrome + 2 H+ => nitric oxide + H2O + an oxidized c-type cytochrome in the cytosol. nitrite reductase (NO-forming), encoded by gp_EGW__ZERO____TWO____NINE____TWO____ZERO______FOUR____SIX______ONE__ or gp_EGW__ZERO____NINE____TWO____NINE____THREE______FOUR____SIX______ONE__.

nitrifier denitrification
- nitrite + a reduced c-type cytochrome + 2 H+ => nitric oxide + H2O + an oxidized c-type cytochrome in the cytosol. nitrite reductase (NO-forming), encoded by gp_EGW__ZERO____TWO____NINE____TWO____ZERO______FOUR____SIX______ONE__ or gp_EGW__ZERO____NINE____TWO____NINE____THREE______FOUR____SIX______ONE__.

L-citrulline degradation
- L-ornithine + carbamoyl phosphate <=> H+ + L-citrulline + phosphate in the cytosol. ornithine carbamoyltransferase, encoded by gp_EGV__NINE____SIX____FIVE____FOUR____THREE______FOUR____SIX______ONE__.

putrescine biosynthesis III
- H+ + L-ornithine => CO2 + putrescine in the cytosol. ornithine decarboxylase, encoded by gp_EGW__ZERO____ZERO____ZERO____NINE____FOUR______FOUR____SIX______ONE__ or gp_EGW__ZERO____ONE____ONE____THREE____FIVE______FOUR____SIX______ONE__ or gp_EGW__ZERO____ONE____ONE____THREE____SIX______FOUR____SIX______ONE__ or gp_EGW__ZERO____ZERO____ZERO____ONE____TWO______FOUR____SIX______ONE__ or gp_EGV__NINE____NINE____SIX____EIGHT____NINE______FOUR____SIX______ONE__ or gp_EGW__ONE____ONE____TWO____ONE____SIX______FOUR____SIX______ONE__.

superpathway of ornithine degradation
- H+ + L-ornithine => CO2 + putrescine in the cytosol. ornithine decarboxylase, encoded by gp_EGW__ZERO____ZERO____ZERO____NINE____FOUR______FOUR____SIX______ONE__ or gp_EGW__ZERO____ONE____ONE____THREE____FIVE______FOUR____SIX______ONE__ or gp_EGW__ZERO____ONE____ONE____THREE____SIX______FOUR____SIX______ONE__ or gp_EGW__ZERO____ZERO____ZERO____ONE____TWO______FOUR____SIX______ONE__ or gp_EGV__NINE____NINE____SIX____EIGHT____NINE______FOUR____SIX______ONE__ or gp_EGW__ONE____ONE____TWO____ONE____SIX______FOUR____SIX______ONE__.

L-ornithine degradation II (Stickland reaction)
- L-ornithine + 2-oxoglutarate <=> L-glutamate + L-glutamate-5-semialdehyde in the cytosol. Ornithine--oxo-glutarate aminotransferase, encoded by gp_EGW__ZERO____ZERO____EIGHT____SEVEN____THREE______FOUR____SIX______ONE__.
- (S)-1-pyrroline-5-carboxylate + NAD(P)H + 2 H+ => L-proline + NAD(P)+ in the cytosol. pyrroline-5-carboxylate reductase, encoded by gp_EGW__ZERO____SIX____TWO____SIX____EIGHT______FOUR____SIX______ONE__ or gp_EGW__ONE____ONE____ONE____SEVEN____TWO______FOUR____SIX______ONE__.

superpathway of coenzyme A biosynthesis III (mammals)
- (R)-pantothenate + ATP => H+ + (R)-4'-phosphopantothenate + ADP in the cytosol. pantothenate kinase, encoded by gp_EGW__ZERO____THREE____FIVE____EIGHT____NINE______FOUR____SIX______ONE__ or gp_EGV__NINE____TWO____FIVE____FIVE____SIX______FOUR____SIX______ONE__ or gp_EGW__ZERO____ZERO____SEVEN____FOUR____ZERO______FOUR____SIX______ONE__ or gp_EGV__NINE____TWO____FOUR____ONE____TWO______FOUR____SIX______ONE__.

phosphopantothenate biosynthesis I
- (R)-pantothenate + ATP => H+ + (R)-4'-phosphopantothenate + ADP in the cytosol. pantothenate kinase, encoded by gp_EGW__ZERO____THREE____FIVE____EIGHT____NINE______FOUR____SIX______ONE__ or gp_EGV__NINE____TWO____FIVE____FIVE____SIX______FOUR____SIX______ONE__ or gp_EGW__ZERO____ZERO____SEVEN____FOUR____ZERO______FOUR____SIX______ONE__ or gp_EGV__NINE____TWO____FOUR____ONE____TWO______FOUR____SIX______ONE__.

phosphopantothenate biosynthesis II
- (R)-pantothenate + ATP => H+ + (R)-4'-phosphopantothenate + ADP in the cytosol. pantothenate kinase, encoded by gp_EGW__ZERO____THREE____FIVE____EIGHT____NINE______FOUR____SIX______ONE__ or gp_EGV__NINE____TWO____FIVE____FIVE____SIX______FOUR____SIX______ONE__ or gp_EGW__ZERO____ZERO____SEVEN____FOUR____ZERO______FOUR____SIX______ONE__ or gp_EGV__NINE____TWO____FOUR____ONE____TWO______FOUR____SIX______ONE__.

L-cysteine biosynthesis IX (Trichomonas vaginalis)
- 3-phospho-D-glycerate + NAD+ <=> H+ + 3-phosphooxypyruvate + NADH in the cytosol. D-3-phosphoglycerate dehydrogenase, encoded by gp_EGW__ZERO____NINE____TWO____ONE____FIVE______FOUR____SIX______ONE__.
- O-phospho-L-serine + 2-oxoglutarate <=> L-glutamate + 3-phosphooxypyruvate in the cytosol. 3-phosphoserine aminotransferase, encoded by gp_EGW__ZERO____SEVEN____TWO____ONE____THREE______FOUR____SIX______ONE__.

cardiolipin biosynthesis I
- a CDP-diacylglycerol + sn-glycerol 3-phosphate => H+ + CMP + 1-(3-sn-phosphatidyl)-sn-glycerol 3-phosphate in the cytosol. CDP-diacylglycerol—glycerol-3-phosphate 3-phosphatidyltransferase, encoded by gp_EGV__NINE____SEVEN____EIGHT____EIGHT____FOUR______FOUR____SIX______ONE__.
- H2O + 1-(3-sn-phosphatidyl)-sn-glycerol 3-phosphate => an L-1-phosphatidyl-sn-glycerol + phosphate in the cytosol. phosphatidylglycerophosphatase, encoded by gp_EGW__ZERO____THREE____NINE____FIVE____ONE______FOUR____SIX______ONE__.

cardiolipin biosynthesis III
- a CDP-diacylglycerol + sn-glycerol 3-phosphate => H+ + CMP + 1-(3-sn-phosphatidyl)-sn-glycerol 3-phosphate in the cytosol. CDP-diacylglycerol—glycerol-3-phosphate 3-phosphatidyltransferase, encoded by gp_EGV__NINE____SEVEN____EIGHT____EIGHT____FOUR______FOUR____SIX______ONE__.
- H2O + 1-(3-sn-phosphatidyl)-sn-glycerol 3-phosphate => an L-1-phosphatidyl-sn-glycerol + phosphate in the cytosol. phosphatidylglycerophosphatase, encoded by gp_EGW__ZERO____THREE____NINE____FIVE____ONE______FOUR____SIX______ONE__.

phosphatidylglycerol biosynthesis II (non-plastidic)
- a CDP-diacylglycerol + sn-glycerol 3-phosphate => H+ + CMP + 1-(3-sn-phosphatidyl)-sn-glycerol 3-phosphate in the cytosol. CDP-diacylglycerol—glycerol-3-phosphate 3-phosphatidyltransferase, encoded by gp_EGV__NINE____SEVEN____EIGHT____EIGHT____FOUR______FOUR____SIX______ONE__.
- H2O + 1-(3-sn-phosphatidyl)-sn-glycerol 3-phosphate => an L-1-phosphatidyl-sn-glycerol + phosphate in the cytosol. phosphatidylglycerophosphatase, encoded by gp_EGW__ZERO____THREE____NINE____FIVE____ONE______FOUR____SIX______ONE__.

cardiolipin biosynthesis II
- a CDP-diacylglycerol + sn-glycerol 3-phosphate => H+ + CMP + 1-(3-sn-phosphatidyl)-sn-glycerol 3-phosphate in the cytosol. CDP-diacylglycerol—glycerol-3-phosphate 3-phosphatidyltransferase, encoded by gp_EGV__NINE____SEVEN____EIGHT____EIGHT____FOUR______FOUR____SIX______ONE__.
- H2O + 1-(3-sn-phosphatidyl)-sn-glycerol 3-phosphate => an L-1-phosphatidyl-sn-glycerol + phosphate in the cytosol. phosphatidylglycerophosphatase, encoded by gp_EGW__ZERO____THREE____NINE____FIVE____ONE______FOUR____SIX______ONE__.

phosphatidylglycerol biosynthesis I (plastidic)
- a CDP-diacylglycerol + sn-glycerol 3-phosphate => H+ + CMP + 1-(3-sn-phosphatidyl)-sn-glycerol 3-phosphate in the cytosol. CDP-diacylglycerol—glycerol-3-phosphate 3-phosphatidyltransferase, encoded by gp_EGV__NINE____SEVEN____EIGHT____EIGHT____FOUR______FOUR____SIX______ONE__.
- H2O + 1-(3-sn-phosphatidyl)-sn-glycerol 3-phosphate => an L-1-phosphatidyl-sn-glycerol + phosphate in the cytosol. phosphatidylglycerophosphatase, encoded by gp_EGW__ZERO____THREE____NINE____FIVE____ONE______FOUR____SIX______ONE__.

phenylethanol biosynthesis
- H+ + L-phenylalanine => 2-phenylethylamine + CO2 in the cytosol. L-phenylalanine decarboxylase, encoded by gp_EGW__ZERO____SEVEN____SEVEN____THREE____ZERO______FOUR____SIX______ONE__ or gp_EGW__ZERO____FOUR____NINE____NINE____FIVE______FOUR____SIX______ONE__ or gp_EGW__ZERO____NINE____FOUR____FOUR____THREE______FOUR____SIX______ONE__.
- 2-phenylethanol + NAD+ <=> H+ + phenylacetaldehyde + NADH in the cytosol. 2-phenylethanol dehydrogenase, encoded by gp_EGW__ZERO____FOUR____ONE____NINE____SEVEN______FOUR____SIX______ONE__ or gp_EGW__ZERO____THREE____TWO____EIGHT____EIGHT______FOUR____SIX______ONE__ or gp_EGV__NINE____FIVE____SIX____FOUR____ONE______FOUR____SIX______ONE__ or gp_EGW__ONE____FOUR____FOUR____ONE____THREE______FOUR____SIX______ONE__ or gp_EGW__ONE____FIVE____ONE____ONE____SEVEN______FOUR____SIX______ONE__ or gp_EGV__NINE____ONE____NINE____FOUR____NINE______FOUR____SIX______ONE__ or gp_EGW__ONE____TWO____FOUR____THREE____NINE______FOUR____SIX______ONE__ or gp_EGW__ONE____FIVE____ONE____ONE____ONE______FOUR____SIX______ONE__ or gp_EGW__ZERO____THREE____TWO____EIGHT____NINE______FOUR____SIX______ONE__.

phosphatidylethanolamine biosynthesis I
- a CDP-diacylglycerol + L-serine => CMP + a 3-sn-phosphatidyl-L-serine + H+ in the cytosol. CDP-diacylglycerol-serine O-phosphatidyltransferase, encoded by gp_EGW__ZERO____TWO____SIX____NINE____EIGHT______FOUR____SIX______ONE__ or gp_EGW__ZERO____EIGHT____ONE____FIVE____ZERO______FOUR____SIX______ONE__ or gp_EGW__ZERO____FIVE____FIVE____TWO____SEVEN______FOUR____SIX______ONE__.
- a 3-sn-phosphatidyl-L-serine + H+ => an L-1-phosphatidylethanolamine + CO2 in the cytosol. phosphatidylserine decarboxylase, encoded by gp_EGW__ZERO____ZERO____FOUR____ONE____FIVE______FOUR____SIX______ONE__ or gp_EGW__ZERO____ZERO____FOUR____ONE____FOUR______FOUR____SIX______ONE__ or gp_EGV__NINE____NINE____THREE____ZERO____FIVE______FOUR____SIX______ONE__.

starch degradation V
- α-D-glucopyranose 1-phosphate <=> D-glucopyranose 6-phosphate in the cytosol. phosphoglucomutase, encoded by gp_EGW__ZERO____FIVE____THREE____SIX____NINE______FOUR____SIX______ONE__ or gp_EGV__NINE____FOUR____FIVE____ONE____SIX______FOUR____SIX______ONE__ or gp_EGW__ZERO____NINE____SIX____SIX____TWO______FOUR____SIX______ONE__ or gp_EGW__ZERO____ONE____ZERO____TWO____ONE______FOUR____SIX______ONE__ or gp_EGW__ZERO____SEVEN____FOUR____ZERO____NINE______FOUR____SIX______ONE__.

glycogen biosynthesis III (from alpha-maltose 1-phosphate)
- α-D-glucopyranose 1-phosphate <=> D-glucopyranose 6-phosphate in the cytosol. phosphoglucomutase, encoded by gp_EGW__ZERO____FIVE____THREE____SIX____NINE______FOUR____SIX______ONE__ or gp_EGV__NINE____FOUR____FIVE____ONE____SIX______FOUR____SIX______ONE__ or gp_EGW__ZERO____NINE____SIX____SIX____TWO______FOUR____SIX______ONE__ or gp_EGW__ZERO____ONE____ZERO____TWO____ONE______FOUR____SIX______ONE__ or gp_EGW__ZERO____SEVEN____FOUR____ZERO____NINE______FOUR____SIX______ONE__.
- a 1,4-α-D-glucan => a GlgE-glycogen in the cytosol. 1,4-alpha-glucan branching enzyme, encoded by gp_EGW__ONE____ZERO____ZERO____SIX____TWO______FOUR____SIX______ONE__.

glucosylglycerol biosynthesis
- α-D-glucopyranose 1-phosphate <=> D-glucopyranose 6-phosphate in the cytosol. phosphoglucomutase, encoded by gp_EGW__ZERO____FIVE____THREE____SIX____NINE______FOUR____SIX______ONE__ or gp_EGV__NINE____FOUR____FIVE____ONE____SIX______FOUR____SIX______ONE__ or gp_EGW__ZERO____NINE____SIX____SIX____TWO______FOUR____SIX______ONE__ or gp_EGW__ZERO____ONE____ZERO____TWO____ONE______FOUR____SIX______ONE__ or gp_EGW__ZERO____SEVEN____FOUR____ZERO____NINE______FOUR____SIX______ONE__.

starch degradation III
- α-D-glucopyranose 1-phosphate <=> D-glucopyranose 6-phosphate in the cytosol. phosphoglucomutase, encoded by gp_EGW__ZERO____FIVE____THREE____SIX____NINE______FOUR____SIX______ONE__ or gp_EGV__NINE____FOUR____FIVE____ONE____SIX______FOUR____SIX______ONE__ or gp_EGW__ZERO____NINE____SIX____SIX____TWO______FOUR____SIX______ONE__ or gp_EGW__ZERO____ONE____ZERO____TWO____ONE______FOUR____SIX______ONE__ or gp_EGW__ZERO____SEVEN____FOUR____ZERO____NINE______FOUR____SIX______ONE__.

streptomycin biosynthesis
- α-D-glucopyranose 1-phosphate <=> D-glucopyranose 6-phosphate in the cytosol. phosphoglucomutase, encoded by gp_EGW__ZERO____FIVE____THREE____SIX____NINE______FOUR____SIX______ONE__ or gp_EGV__NINE____FOUR____FIVE____ONE____SIX______FOUR____SIX______ONE__ or gp_EGW__ZERO____NINE____SIX____SIX____TWO______FOUR____SIX______ONE__ or gp_EGW__ZERO____ONE____ZERO____TWO____ONE______FOUR____SIX______ONE__ or gp_EGW__ZERO____SEVEN____FOUR____ZERO____NINE______FOUR____SIX______ONE__.

chitin biosynthesis
- α-D-glucopyranose 1-phosphate <=> D-glucopyranose 6-phosphate in the cytosol. phosphoglucomutase, encoded by gp_EGW__ZERO____FIVE____THREE____SIX____NINE______FOUR____SIX______ONE__ or gp_EGV__NINE____FOUR____FIVE____ONE____SIX______FOUR____SIX______ONE__ or gp_EGW__ZERO____NINE____SIX____SIX____TWO______FOUR____SIX______ONE__ or gp_EGW__ZERO____ONE____ZERO____TWO____ONE______FOUR____SIX______ONE__ or gp_EGW__ZERO____SEVEN____FOUR____ZERO____NINE______FOUR____SIX______ONE__.

pyridoxal 5'-phosphate biosynthesis I
- oxygen + pyridoxine 5'-phosphate => hydrogen peroxide + pyridoxal 5'-phosphate in the cytosol. pyridoxine 5'-phosphate oxidase, encoded by gp_EGW__ZERO____FIVE____TWO____FIVE____NINE______FOUR____SIX______ONE__ or gp_EGW__ZERO____SIX____ONE____NINE____THREE______FOUR____SIX______ONE__.
- L-glutamate + (3R)-3-hydroxy-2-oxo-4 phosphooxybutanoate <=> 4-phosphooxy-L-threonine + 2-oxoglutarate in the cytosol. phosphohydroxythreonine aminotransferase, encoded by gp_EGW__ZERO____SEVEN____TWO____ONE____THREE______FOUR____SIX______ONE__.

allopregnanolone biosynthesis
- progesterone + NADPH + H+ => 5-α-pregnane-3,20-dione + NADP+ in the cytosol. progesterone 5α-reductase, encoded by gp_EGW__ONE____ONE____SIX____ZERO____ONE______FOUR____SIX______ONE__ or gp_EGV__NINE____ONE____NINE____NINE____SIX______FOUR____SIX______ONE__.
- allopregnanolone + NAD(P)+ <=> 5-α-pregnane-3,20-dione + NAD(P)H + H+ in the cytosol. 3α-hydroxysteroid dehydrogenase, encoded by gp_EGV__NINE____FIVE____ZERO____NINE____FOUR______FOUR____SIX______ONE__ or gp_EGV__NINE____FIVE____ZERO____NINE____THREE______FOUR____SIX______ONE__.

digitoxigenin biosynthesis
- progesterone + NADPH + H+ => 5-α-pregnane-3,20-dione + NADP+ in the cytosol. progesterone 5α-reductase, encoded by gp_EGW__ONE____ONE____SIX____ZERO____ONE______FOUR____SIX______ONE__ or gp_EGV__NINE____ONE____NINE____NINE____SIX______FOUR____SIX______ONE__.

protein citrullination
- H2O + a [protein]-L-arginine => a [protein]-L-citrulline + ammonium in the cytosol. peptidylarginine deiminase, encoded by gp_EGW__ONE____TWO____THREE____NINE____SIX______FOUR____SIX______ONE__ or gp_EGW__ONE____FOUR____ONE____SEVEN____THREE______FOUR____SIX______ONE__ or gp_EGW__ONE____TWO____THREE____NINE____SEVEN______FOUR____SIX______ONE__ or gp_EGV__NINE____EIGHT____NINE____EIGHT____THREE______FOUR____SIX______ONE__ or gp_EGW__ONE____FIVE____TWO____ONE____THREE______FOUR____SIX______ONE__ or gp_EGW__ONE____TWO____THREE____NINE____EIGHT______FOUR____SIX______ONE__.

heme b biosynthesis II (oxygen-independent)
- protoheme + 2 H+ <=> protoporphyrin IX + Fe2+ in the cytosol. ferrochelatase, encoded by gp_EGV__NINE____NINE____SIX____TWO____SEVEN______FOUR____SIX______ONE__.
- uroporphyrinogen-III + 4 H+ => coproporphyrinogen III + 4 CO2 in the cytosol. uroporphyrinogen decarboxylase, encoded by gp_EGV__NINE____FOUR____SIX____ZERO____THREE______FOUR____SIX______ONE__.

PRPP biosynthesis
- ATP + D-ribose 5-phosphate <=> H+ + 5-phospho-α-D-ribose 1-diphosphate + AMP in the cytosol. ribose-phosphate diphosphokinase, encoded by gp_EGV__NINE____SIX____SIX____SIX____FOUR______FOUR____SIX______ONE__ or gp_EGV__NINE____SIX____ONE____ONE____ONE______FOUR____SIX______ONE__ or gp_EGW__ONE____THREE____ZERO____SEVEN____FIVE______FOUR____SIX______ONE__ or gp_EGV__NINE____ONE____NINE____ZERO____ZERO______FOUR____SIX______ONE__ or gp_EGW__ONE____THREE____ZERO____SEVEN____SIX______FOUR____SIX______ONE__.

pseudouridine degradation
- pseudouridine + ATP => H+ + pseudouridine 5'-phosphate + ADP in the cytosol. pseudouridine kinase, encoded by gp_EGV__NINE____FOUR____FOUR____FOUR____SIX______FOUR____SIX______ONE__ or gp_EGW__ZERO____FIVE____ZERO____FOUR____SIX______FOUR____SIX______ONE__ or gp_EGW__ZERO____THREE____THREE____SEVEN____THREE______FOUR____SIX______ONE__ or gp_EGV__NINE____FOUR____FOUR____FOUR____SEVEN______FOUR____SIX______ONE__ or gp_EGV__NINE____FOUR____THREE____EIGHT____ZERO______FOUR____SIX______ONE__.
- D-ribofuranose 5-phosphate + uracil <=> pseudouridine 5'-phosphate + H2O in the cytosol. pseudouridine-5'-phosphate glycosidase, encoded by gp_EGV__NINE____FOUR____FOUR____FOUR____SIX______FOUR____SIX______ONE__ or gp_EGW__ZERO____FIVE____ZERO____FOUR____SIX______FOUR____SIX______ONE__ or gp_EGW__ZERO____THREE____THREE____SEVEN____THREE______FOUR____SIX______ONE__ or gp_EGV__NINE____FOUR____FOUR____FOUR____SEVEN______FOUR____SIX______ONE__ or gp_EGV__NINE____FOUR____THREE____EIGHT____ZERO______FOUR____SIX______ONE__.

Methanobacterium thermoautotrophicum biosynthetic metabolism
- pyruvate + hydrogencarbonate + ATP => H+ + oxaloacetate + ADP + phosphate in the cytosol. pyruvate carboxylase, encoded by gp_EGW__ZERO____SIX____THREE____EIGHT____ZERO______FOUR____SIX______ONE__.

superpathway of glycolysis, pyruvate dehydrogenase, TCA, and glyoxylate bypass
- pyruvate + NAD+ + CoA => acetyl-CoA + CO2 + NADH in the cytosol. pyruvate dehydrogenase (NAD+), encoded by gp_EGV__NINE____EIGHT____FOUR____FIVE____NINE______FOUR____SIX______ONE__ or gp_EGW__ZERO____ONE____NINE____SEVEN____FOUR______FOUR____SIX______ONE__.

pyruvate fermentation to acetate V
- pyruvate + NAD+ + CoA => acetyl-CoA + CO2 + NADH in the cytosol. pyruvate dehydrogenase (NAD+), encoded by gp_EGV__NINE____EIGHT____FOUR____FIVE____NINE______FOUR____SIX______ONE__ or gp_EGW__ZERO____ONE____NINE____SEVEN____FOUR______FOUR____SIX______ONE__.
- succinate + CoA + ATP <=> succinyl-CoA + ADP + phosphate in the cytosol. succinyl-CoA synthetase, encoded by gp_EGV__NINE____SEVEN____SEVEN____THREE____NINE______FOUR____SIX______ONE__ or gp_EGV__NINE____ONE____FIVE____SEVEN____ZERO______FOUR____SIX______ONE__ or gp_EGV__NINE____THREE____TWO____ZERO____EIGHT______FOUR____SIX______ONE__ or gp_EGV__NINE____SEVEN____ONE____THREE____FIVE______FOUR____SIX______ONE__.

pyruvate fermentation to acetate II
- pyruvate + NAD+ + CoA => acetyl-CoA + CO2 + NADH in the cytosol. pyruvate dehydrogenase (NAD+), encoded by gp_EGV__NINE____EIGHT____FOUR____FIVE____NINE______FOUR____SIX______ONE__ or gp_EGW__ZERO____ONE____NINE____SEVEN____FOUR______FOUR____SIX______ONE__.

rutin degradation
- quercetin + oxygen => 2-protocatechuoylphloroglucinolcarboxylate + carbon monoxide in the cytosol. quercetin 2,3-dioxygenase, encoded by gp_EGW__ZERO____ONE____SIX____SIX____ZERO______FOUR____SIX______ONE__.

nicotine biosynthesis
- 5-phospho-α-D-ribose 1-diphosphate + quinolinate + 2 H+ => β-nicotinate D-ribonucleotide + diphosphate + CO2 in the cytosol. quinolinate phosphoribosyltransferase (decarboxylating), encoded by gp_EGW__ZERO____NINE____EIGHT____EIGHT____SIX______FOUR____SIX______ONE__.

superpathway of nicotine biosynthesis
- 5-phospho-α-D-ribose 1-diphosphate + quinolinate + 2 H+ => β-nicotinate D-ribonucleotide + diphosphate + CO2 in the cytosol. quinolinate phosphoribosyltransferase (decarboxylating), encoded by gp_EGW__ZERO____NINE____EIGHT____EIGHT____SIX______FOUR____SIX______ONE__.

3-methylthiopropanoate biosynthesis
- 1,2-dihydroxy-5-(methylsulfanyl)pent-1-en-3-one + oxygen => H+ + 3-(methylsulfanyl)propanoate + formate + carbon monoxide in the cytosol. 1,2-dihydroxy-5-(methylthio)pent-1-en-3-one:oxygen oxidoreductase (formate- and CO-forming), encoded by gp_EGV__NINE____EIGHT____SEVEN____EIGHT____FIVE______FOUR____SIX______ONE__ or gp_EGW__ONE____ZERO____SIX____FOUR____NINE______FOUR____SIX______ONE__.

sulfide oxidation I (to sulfur globules)
- hydrogen sulfide + an electron-transfer quinone => intracellular S0 + an electron-transfer quinol in the cytosol. sulfide:quinone oxidoreductase, encoded by gp_EGV__NINE____THREE____SIX____SIX____ZERO______FOUR____SIX______ONE__.

hydrogen to fumarate electron transfer
- a menaquinol + fumarate <=> a menaquinone + succinate in the cytosol. succinate dehydrogenase (ubiquinone), encoded by gp_EGW__ZERO____NINE____ZERO____FOUR____ONE______FOUR____SIX______ONE__ or gp_EGV__NINE____TWO____EIGHT____NINE____FIVE______FOUR____SIX______ONE__ or gp_EGW__ONE____FOUR____ONE____SEVEN____TWO______FOUR____SIX______ONE__ or gp_EGW__ZERO____EIGHT____FIVE____SIX____NINE______FOUR____SIX______ONE__.

NADH to fumarate electron transfer
- a menaquinol + fumarate <=> a menaquinone + succinate in the cytosol. succinate dehydrogenase (ubiquinone), encoded by gp_EGW__ZERO____NINE____ZERO____FOUR____ONE______FOUR____SIX______ONE__ or gp_EGV__NINE____TWO____EIGHT____NINE____FIVE______FOUR____SIX______ONE__ or gp_EGW__ONE____FOUR____ONE____SEVEN____TWO______FOUR____SIX______ONE__ or gp_EGW__ZERO____EIGHT____FIVE____SIX____NINE______FOUR____SIX______ONE__.

glycerol-3-phosphate to fumarate electron transfer
- a menaquinol + fumarate <=> a menaquinone + succinate in the cytosol. succinate dehydrogenase (ubiquinone), encoded by gp_EGW__ZERO____NINE____ZERO____FOUR____ONE______FOUR____SIX______ONE__ or gp_EGV__NINE____TWO____EIGHT____NINE____FIVE______FOUR____SIX______ONE__ or gp_EGW__ONE____FOUR____ONE____SEVEN____TWO______FOUR____SIX______ONE__ or gp_EGW__ZERO____EIGHT____FIVE____SIX____NINE______FOUR____SIX______ONE__.
- a menaquinone + sn-glycerol 3-phosphate => a menaquinol + glycerone phosphate in the cytosol. glycerol-3-phosphate dehydrogenase (quinone), encoded by gp_EGW__ZERO____FIVE____SEVEN____ZERO____ONE______FOUR____SIX______ONE__ or gp_EGV__NINE____FOUR____FOUR____FIVE____NINE______FOUR____SIX______ONE__ or gp_EGV__NINE____ONE____SEVEN____SEVEN____SEVEN______FOUR____SIX______ONE__ or gp_EGV__NINE____THREE____SIX____ZERO____FIVE______FOUR____SIX______ONE__.

ribose phosphorylation
- D-ribofuranose + ATP => D-ribofuranose 5-phosphate + ADP + H+ in the cytosol. ribokinase, encoded by gp_EGV__NINE____EIGHT____THREE____THREE____SIX______FOUR____SIX______ONE__.

Pyrimidine metabolism
- UTP <=> diphosphate in the cytosol. UTP:RNA uridylyltransferase, encoded by gp_EGW__ZERO____ONE____ONE____ONE____FIVE______FOUR____SIX______ONE__ or gp_EGV__NINE____TWO____SEVEN____SIX____TWO______FOUR____SIX______ONE__ or gp_EGV__NINE____SIX____TWO____NINE____SEVEN______FOUR____SIX______ONE__ or gp_EGV__NINE____SEVEN____NINE____FOUR____ZERO______FOUR____SIX______ONE__ or gp_EGW__ZERO____EIGHT____FOUR____FIVE____SEVEN______FOUR____SIX______ONE__.

canavanine biosynthesis
- O-ureido-L-homoserine + L-aspartate + ATP => AMP + H+ + canavaninosuccinate + diphosphate in the cytosol. canavaninosuccinate synthetase, encoded by gp_EGW__ONE____FOUR____FIVE____EIGHT____SIX______FOUR____SIX______ONE__ or gp_EGW__ONE____FOUR____ZERO____SIX____ZERO______FOUR____SIX______ONE__.
- canavaninosuccinate => L-canavanine + fumarate in the cytosol. canavaninosuccinate lyase, encoded by gp_EGW__ONE____TWO____SIX____SIX____SIX______FOUR____SIX______ONE__.

5-nitroanthranilate degradation
- 3-fumarylpyruvate + H2O => H+ + pyruvate + fumarate in the cytosol. fumarylpyruvate hydrolase, encoded by gp_EGW__ZERO____FOUR____FOUR____THREE____THREE______FOUR____SIX______ONE__.

gentisate degradation I
- 3-fumarylpyruvate + H2O => H+ + pyruvate + fumarate in the cytosol. fumarylpyruvate hydrolase, encoded by gp_EGW__ZERO____FOUR____FOUR____THREE____THREE______FOUR____SIX______ONE__.

phosphatidylserine biosynthesis I
- a phosphatidylcholine + L-serine => a 3-sn-phosphatidyl-L-serine + choline in the cytosol. RXN-10638, encoded by gp_EGW__ZERO____TWO____SIX____NINE____EIGHT______FOUR____SIX______ONE__ or gp_EGW__ZERO____FIVE____FIVE____TWO____SEVEN______FOUR____SIX______ONE__.

sorgoleone biosynthesis
- palmitoyl-CoA + 2 a ferrocytochrome b5 + oxygen + 2 H+ => palmitoleoyl-CoA + 2 a ferricytochrome b5 + 2 H2O in the cytosol. palmitoyl-CoA 9-desaturase, encoded by gp_EGW__ONE____TWO____NINE____THREE____SEVEN______FOUR____SIX______ONE__ or gp_EGW__ZERO____THREE____EIGHT____EIGHT____FIVE______FOUR____SIX______ONE__ or gp_EGW__ZERO____THREE____EIGHT____EIGHT____EIGHT______FOUR____SIX______ONE__ or gp_EGW__ZERO____THREE____EIGHT____EIGHT____NINE______FOUR____SIX______ONE__ or gp_EGW__ZERO____THREE____EIGHT____NINE____ZERO______FOUR____SIX______ONE__ or gp_EGW__ZERO____THREE____EIGHT____EIGHT____SIX______FOUR____SIX______ONE__ or gp_EGW__ONE____TWO____NINE____ONE____SIX______FOUR____SIX______ONE__ or gp_EGW__ZERO____THREE____EIGHT____EIGHT____SEVEN______FOUR____SIX______ONE__ or gp_EGW__ZERO____FIVE____NINE____FIVE____TWO______FOUR____SIX______ONE__.

L-phenylalanine degradation VI (Stickland reaction)
- L-phenylalanine + 2-oxoglutarate <=> 3-phenyl-2-oxopropanoate + L-glutamate in the cytosol. phenylalanine transaminase, encoded by gp_EGW__ZERO____ONE____SEVEN____FIVE____FIVE______FOUR____SIX______ONE__ or gp_EGV__NINE____NINE____THREE____ZERO____FIVE______FOUR____SIX______ONE__.

L-phenylalanine degradation III
- L-phenylalanine + 2-oxoglutarate <=> 3-phenyl-2-oxopropanoate + L-glutamate in the cytosol. phenylalanine transaminase, encoded by gp_EGW__ZERO____ONE____SEVEN____FIVE____FIVE______FOUR____SIX______ONE__ or gp_EGV__NINE____NINE____THREE____ZERO____FIVE______FOUR____SIX______ONE__.
- 2-phenylethanol + NAD+ <=> H+ + phenylacetaldehyde + NADH in the cytosol. 2-phenylethanol dehydrogenase, encoded by gp_EGW__ZERO____FOUR____ONE____NINE____SEVEN______FOUR____SIX______ONE__ or gp_EGW__ZERO____THREE____TWO____EIGHT____EIGHT______FOUR____SIX______ONE__ or gp_EGV__NINE____FIVE____SIX____FOUR____ONE______FOUR____SIX______ONE__ or gp_EGW__ONE____FOUR____FOUR____ONE____THREE______FOUR____SIX______ONE__ or gp_EGW__ONE____FIVE____ONE____ONE____SEVEN______FOUR____SIX______ONE__ or gp_EGV__NINE____ONE____NINE____FOUR____NINE______FOUR____SIX______ONE__ or gp_EGW__ONE____TWO____FOUR____THREE____NINE______FOUR____SIX______ONE__ or gp_EGW__ONE____FIVE____ONE____ONE____ONE______FOUR____SIX______ONE__ or gp_EGW__ZERO____THREE____TWO____EIGHT____NINE______FOUR____SIX______ONE__.

L-phenylalanine biosynthesis I
- L-phenylalanine + 2-oxoglutarate <=> 3-phenyl-2-oxopropanoate + L-glutamate in the cytosol. phenylalanine transaminase, encoded by gp_EGW__ZERO____ONE____SEVEN____FIVE____FIVE______FOUR____SIX______ONE__ or gp_EGV__NINE____NINE____THREE____ZERO____FIVE______FOUR____SIX______ONE__.

L-phenylalanine degradation II (anaerobic)
- L-phenylalanine + 2-oxoglutarate <=> 3-phenyl-2-oxopropanoate + L-glutamate in the cytosol. phenylalanine transaminase, encoded by gp_EGW__ZERO____ONE____SEVEN____FIVE____FIVE______FOUR____SIX______ONE__ or gp_EGV__NINE____NINE____THREE____ZERO____FIVE______FOUR____SIX______ONE__.

L-dopa degradation
- S-adenosyl-L-methionine + L-dopa => 3-O-methyldopa + S-adenosyl-L-homocysteine + H+ in the cytosol. L-dopa O-methyltransferase, encoded by gp_EGV__NINE____SEVEN____FIVE____NINE____FIVE______FOUR____SIX______ONE__ or gp_EGW__ONE____FOUR____THREE____SIX____TWO______FOUR____SIX______ONE__ or gp_EGW__ONE____FOUR____THREE____SIX____ONE______FOUR____SIX______ONE__.

alpha-tocopherol degradation
- α-tocopherol + a reduced [NADPH-hemoprotein reductase] + oxygen => 13'-hydroxy-α-tocopherol + an oxidized [NADPH-hemoprotein reductase] + H2O in the cytosol. α-tocopherol ω-hydroxylase, encoded by gp_EGV__NINE____FIVE____FOUR____NINE____SIX______FOUR____SIX______ONE__ or gp_EGV__NINE____FOUR____FIVE____FIVE____SEVEN______FOUR____SIX______ONE__ or gp_EGV__NINE____FOUR____FIVE____FIVE____EIGHT______FOUR____SIX______ONE__ or gp_EGV__NINE____FOUR____FIVE____FIVE____FIVE______FOUR____SIX______ONE__ or gp_EGV__NINE____SEVEN____FIVE____TWO____SIX______FOUR____SIX______ONE__ or gp_EGV__NINE____FOUR____FIVE____FIVE____SIX______FOUR____SIX______ONE__ or gp_EGV__NINE____FIVE____FOUR____NINE____FOUR______FOUR____SIX______ONE__ or gp_EGV__NINE____FIVE____FOUR____NINE____THREE______FOUR____SIX______ONE__ or gp_EGV__NINE____FIVE____FIVE____ZERO____ONE______FOUR____SIX______ONE__ or gp_EGV__NINE____FOUR____FIVE____FIVE____NINE______FOUR____SIX______ONE__ or gp_EGV__NINE____FIVE____FOUR____NINE____TWO______FOUR____SIX______ONE__ or gp_EGV__NINE____FIVE____FOUR____NINE____ONE______FOUR____SIX______ONE__.

homocarnosine biosynthesis
- 4-aminobutanoate + L-histidine + ATP => phosphate + H+ + homocarnosine + ADP in the cytosol. homocarnosine synthase, encoded by gp_EGW__ONE____TWO____THREE____EIGHT____TWO______FOUR____SIX______ONE__ or gp_EGW__ONE____TWO____THREE____EIGHT____FOUR______FOUR____SIX______ONE__.

ceramide degradation
- a ceramide + H2O => a sphingoid base + a fatty acid in the cytosol. ceramidase, encoded by gp_EGV__NINE____THREE____SEVEN____THREE____NINE______FOUR____SIX______ONE__ or gp_EGW__ZERO____ONE____ONE____NINE____FOUR______FOUR____SIX______ONE__ or gp_EGW__ZERO____FOUR____TWO____EIGHT____TWO______FOUR____SIX______ONE__ or gp_EGV__NINE____NINE____NINE____TWO____ONE______FOUR____SIX______ONE__ or gp_EGV__NINE____EIGHT____THREE____FOUR____EIGHT______FOUR____SIX______ONE__.
- a sphingoid base + ATP => a sphingoid 1-phosphate + ADP + H+ in the cytosol. sphingoid base kinase, encoded by gp_EGW__ZERO____FOUR____SIX____NINE____ONE______FOUR____SIX______ONE__.

8-oxo-(d)GTP detoxification I
- 8-oxo-dGTP + H2O => H+ + 8-oxo-dGMP + diphosphate in the cytosol. 8-oxo-dGTP diphosphatase, encoded by gp_EGV__NINE____FIVE____EIGHT____ZERO____ZERO______FOUR____SIX______ONE__ or gp_EGV__NINE____SEVEN____ONE____THREE____FOUR______FOUR____SIX______ONE__.

coenzyme M biosynthesis II
- L-cysteate + 2-oxoglutarate <=> 3-sulfopyruvate + L-glutamate in the cytosol. cysteate aminotransferase, encoded by gp_EGW__ZERO____ONE____SEVEN____FIVE____FIVE______FOUR____SIX______ONE__ or gp_EGV__NINE____NINE____THREE____ZERO____FIVE______FOUR____SIX______ONE__.

sulfolactate degradation III
- L-cysteate + 2-oxoglutarate <=> 3-sulfopyruvate + L-glutamate in the cytosol. cysteate aminotransferase, encoded by gp_EGW__ZERO____ONE____SEVEN____FIVE____FIVE______FOUR____SIX______ONE__ or gp_EGV__NINE____NINE____THREE____ZERO____FIVE______FOUR____SIX______ONE__.

(R)-cysteate degradation
- L-cysteate + 2-oxoglutarate <=> 3-sulfopyruvate + L-glutamate in the cytosol. cysteate aminotransferase, encoded by gp_EGW__ZERO____ONE____SEVEN____FIVE____FIVE______FOUR____SIX______ONE__ or gp_EGV__NINE____NINE____THREE____ZERO____FIVE______FOUR____SIX______ONE__.

spermine and spermidine degradation III
- spermine + oxygen + H2O => spermidine + 3-aminopropanal + hydrogen peroxide in the cytosol. spermine oxidase, encoded by gp_EGV__NINE____TWO____FOUR____ONE____ZERO______FOUR____SIX______ONE__ or gp_EGW__ONE____ZERO____ZERO____SEVEN____FIVE______FOUR____SIX______ONE__.
- spermidine + oxygen + H2O => putrescine + 3-aminopropanal + hydrogen peroxide in the cytosol. N1-acetylspermidine:oxygen oxidoreductase (3-acetamidopropanal-forming), encoded by gp_EGV__NINE____TWO____FOUR____ONE____ZERO______FOUR____SIX______ONE__ or gp_EGW__ONE____ZERO____ZERO____SEVEN____FIVE______FOUR____SIX______ONE__.

poly-hydroxy fatty acids biosynthesis
- vernolate + H2O => (9Z)-12,13-dihydroxyoctadeca-9-enoate in the cytosol. epoxide hydrolase, encoded by gp_EGW__ZERO____SEVEN____SIX____ZERO____THREE______FOUR____SIX______ONE__ or gp_EGW__ONE____ONE____ONE____SIX____NINE______FOUR____SIX______ONE__ or gp_EGV__NINE____FIVE____FOUR____EIGHT____ONE______FOUR____SIX______ONE__ or gp_EGV__NINE____SIX____EIGHT____FOUR____ZERO______FOUR____SIX______ONE__ or gp_EGW__ZERO____EIGHT____THREE____EIGHT____ONE______FOUR____SIX______ONE__ or gp_EGW__ZERO____FOUR____ZERO____EIGHT____EIGHT______FOUR____SIX______ONE__ or gp_EGW__ZERO____SEVEN____SIX____ZERO____FOUR______FOUR____SIX______ONE__ or gp_EGW__ZERO____SEVEN____NINE____FIVE____SEVEN______FOUR____SIX______ONE__ or gp_EGW__ZERO____FIVE____SEVEN____EIGHT____SEVEN______FOUR____SIX______ONE__ or gp_EGV__NINE____EIGHT____SIX____NINE____NINE______FOUR____SIX______ONE__ or gp_EGW__ZERO____TWO____ONE____SEVEN____FIVE______FOUR____SIX______ONE__.

tRNA-uridine 2-thiolation (cytoplasmic)
- S-adenosyl-L-methionine + a carboxymethyluridine34 in tRNA => a 5-(2-methoxy-2-oxoethyl)uridine34 in tRNA + S-adenosyl-L-homocysteine in the cytosol. tRNA (carboxymethyluridine34-5-O)-methyltransferase, encoded by gp_EGV__NINE____SIX____FOUR____FOUR____FOUR______FOUR____SIX______ONE__ or gp_EGW__ZERO____ONE____THREE____FIVE____THREE______FOUR____SIX______ONE__.

4-oxopentanoate degradation
- 3-oxopentanoyl-CoA + CoA => acetyl-CoA + propanoyl-CoA in the cytosol. 3-oxopantanoyl-CoA thiolase, encoded by gp_EGV__NINE____FIVE____EIGHT____FOUR____THREE______FOUR____SIX______ONE__ or gp_EGW__ONE____FOUR____ONE____EIGHT____SIX______FOUR____SIX______ONE__ or gp_EGW__ZERO____FIVE____SEVEN____THREE____TWO______FOUR____SIX______ONE__ or gp_EGW__ZERO____FIVE____SEVEN____THREE____THREE______FOUR____SIX______ONE__ or gp_EGW__ZERO____ZERO____EIGHT____TWO____THREE______FOUR____SIX______ONE__ or gp_EGV__NINE____SEVEN____NINE____FIVE____ZERO______FOUR____SIX______ONE__ or gp_EGW__ZERO____ZERO____EIGHT____TWO____EIGHT______FOUR____SIX______ONE__ or gp_EGV__NINE____FIVE____EIGHT____FOUR____TWO______FOUR____SIX______ONE__.

retinoate biosynthesis I
- an all-trans retinol-[cellular-retinol-binding-protein] + NAD+ => an all-trans retinal-[cellular-retinol-binding-protein] + NADH + H+ in the cytosol. all-trans-retinol dehydrogenase, encoded by gp_EGW__ZERO____TWO____TWO____FIVE____FIVE______FOUR____SIX______ONE__ or gp_EGW__ONE____TWO____FOUR____EIGHT____FOUR______FOUR____SIX______ONE__ or gp_EGV__NINE____SIX____TWO____ONE____SIX______FOUR____SIX______ONE__ or gp_EGV__NINE____EIGHT____FOUR____TWO____SEVEN______FOUR____SIX______ONE__ or gp_EGV__NINE____FIVE____ZERO____NINE____THREE______FOUR____SIX______ONE__ or gp_EGV__NINE____EIGHT____SIX____ONE____NINE______FOUR____SIX______ONE__ or gp_EGW__ONE____FIVE____ONE____ONE____ONE______FOUR____SIX______ONE__ or gp_EGV__NINE____FIVE____SIX____FOUR____ONE______FOUR____SIX______ONE__ or gp_EGW__ONE____FOUR____FOUR____ONE____THREE______FOUR____SIX______ONE__ or gp_EGV__NINE____NINE____EIGHT____NINE____FIVE______FOUR____SIX______ONE__ or gp_EGV__NINE____THREE____ZERO____EIGHT____SIX______FOUR____SIX______ONE__ or gp_EGW__ONE____TWO____FOUR____EIGHT____FIVE______FOUR____SIX______ONE__ or gp_EGW__ONE____TWO____FIVE____THREE____SIX______FOUR____SIX______ONE__ or gp_EGW__ONE____THREE____EIGHT____EIGHT____SEVEN______FOUR____SIX______ONE__ or gp_EGV__NINE____FIVE____ZERO____NINE____FOUR______FOUR____SIX______ONE__ or gp_EGW__ONE____TWO____FIVE____THREE____FIVE______FOUR____SIX______ONE__ or gp_EGW__ZERO____FIVE____FOUR____TWO____ONE______FOUR____SIX______ONE__ or gp_EGV__NINE____ONE____EIGHT____SIX____THREE______FOUR____SIX______ONE__ or gp_EGW__ONE____FIVE____ONE____ONE____SEVEN______FOUR____SIX______ONE__ or gp_EGW__ONE____TWO____FOUR____EIGHT____SIX______FOUR____SIX______ONE__ or gp_EGW__ONE____TWO____FOUR____EIGHT____THREE______FOUR____SIX______ONE__ or gp_EGV__NINE____ONE____EIGHT____SIX____FOUR______FOUR____SIX______ONE__.
- an all-trans retinal-[cellular-retinol-binding-protein] + NAD+ + H2O => all-trans-retinoate + NADH + 2 H+ + a cellular-retinol-binding protein in the cytosol. all-trans-retinal dehydrogenase, encoded by gp_EGW__ZERO____SIX____FIVE____FIVE____SIX______FOUR____SIX______ONE__ or gp_EGV__NINE____FIVE____ZERO____NINE____THREE______FOUR____SIX______ONE__ or gp_EGW__ONE____FOUR____ZERO____FIVE____THREE______FOUR____SIX______ONE__ or gp_EGW__ONE____FOUR____ZERO____FIVE____ONE______FOUR____SIX______ONE__ or gp_EGW__ONE____FOUR____TWO____THREE____NINE______FOUR____SIX______ONE__ or gp_EGW__ZERO____SEVEN____FOUR____THREE____ONE______FOUR____SIX______ONE__ or gp_EGW__ONE____FOUR____ZERO____FIVE____TWO______FOUR____SIX______ONE__ or gp_EGV__NINE____NINE____EIGHT____NINE____FIVE______FOUR____SIX______ONE__ or gp_EGW__ZERO____TWO____FIVE____ONE____SIX______FOUR____SIX______ONE__ or gp_EGW__ZERO____SEVEN____NINE____ONE____SIX______FOUR____SIX______ONE__ or gp_EGV__NINE____FIVE____ZERO____NINE____FOUR______FOUR____SIX______ONE__ or gp_EGW__ZERO____TWO____FIVE____ONE____SEVEN______FOUR____SIX______ONE__.